Transport in Campylobacter fetus subsp. testudinum
Subsystem of 1507806.50 (emmamglass/Bacterial_Pathogens_GENRE_Database), a genome-scale metabolic model of Campylobacter fetus subsp. testudinum. It holds 38 reactions.
The model file names no subsystems; reactions are grouped by the subsystem or pathway that their identifiers have in BiGG, VMH, KEGG or MetaCyc, so a group may be only a fragment of its pathway.

1. Nitrite Reductase (rxn13735_c), EC 1.7.2.2
   H+ [extracellular] + Nitrite [extracellular] + 3 mql7 [extracellular] ⇌ 3 Menaquinone 7 [cytosol] + 2 H2O [cytosol] + NH3 [cytosol]

2. Co(III) Reductase: S. oneidensis (rxn13678_c)
   2 Co3+ [extracellular] + mql7 [extracellular] ⇌ 2 H+ [cytosol] + 2 Co2+ [cytosol] + Menaquinone 7 [cytosol]

3. cobalt (Co+2) transport out via proton antiport (periplasm) (rxn08240_c)
   H+ [extracellular] + Co2+ [extracellular] ⇌ H+ [cytosol] + Co2+ [cytosol]

4. glycerophoglycerol transport via diffusion (extracellular to periplasm) (rxn08562_c)
   Glycerophosphoglycerol [extracellular] ⇌ Glycerophosphoglycerol [cytosol]

5. ATP-dependent permease AUS1 (rxn12863_c)
   Episterol [extracellular] ⇌ Episterol [cytosol]

6. phosphatidylethanolamine Golgi transport, yeast-specific (rxn09704_c)
   Phosphatidylethanolamine [extracellular] ⇌ Phosphatidylethanolamine [cytosol]

7. Thiamine Diphosphate Transport (Plastidial Membrane) (rxn32561_c)
   TPP [extracellular] ⇌ TPP [cytosol]

8. Trans-Rxnbwi-115525.Ce.Maizeexp.Mg+2_Mg+2 (rxn13722_c)
   Mg [extracellular] + H+ [extracellular] ⇌ H+ [cytosol] + Mg [cytosol]

9. nitrite transport out via proton antiport (rxn05626_c)
   H+ [extracellular] + Nitrite [extracellular] ⇌ H+ [cytosol] + Nitrite [cytosol]

10. calcium (Ca+2) transport via diffusion (extracellular to periplasm) (rxn08186_c)
   Ca2+ [extracellular] ⇌ Ca2+ [cytosol]

11. electrogenic potassium:proton antiport (rxn41398_c)
   2 H+ [extracellular] + K+ [extracellular] ⇌ 2 H+ [cytosol] + K+ [cytosol]

12. manganese transport in via permease (no H+) (rxn08947_c)
   Mn2+ [extracellular] ⇌ Mn2+ [cytosol]

13. fatty acid peroxisomal transport (rxn09841_c)
   hexacosanoate [extracellular] ⇌ hexacosanoate [cytosol]

14. Chloride/Proton Antiport (rxn08233_c)
   2 Cl- [extracellular] + H+ [extracellular] ⇌ H+ [cytosol] + 2 Cl- [cytosol]

15. Light_rxn_1 (rxn31584_c)
   2 NADPH [cytosol] + O2 [cytosol] + 14 H+ [cytosol] → 2 H2O [extracellular] + 2 NADP [cytosol] + 12 H+ [extracellular]

16. Transport of dethiobiotin, mitochondrial (rxn13121_c)
   Dethiobiotin [extracellular] ⇌ Dethiobiotin [cytosol]

17. Potassium uptake (rxn05206_c), EC 1.A.1.-.-
   K+ [extracellular] ⇌ K+ [cytosol]

18. Cotransport of L-serine and H+ (rxn42988_c)
   2 L-Serine [extracellular] + 2 H+ [extracellular] ⇌ 2 L-Serine [cytosol] + 2 H+ [cytosol]

19. sodium independent glutamine/arginine exchange (rxn27379_c)
   L-Arginine [extracellular] + L-Glutamine [extracellular] ⇌ L-Arginine [cytosol] + L-Glutamine [cytosol]

20. Nonpolar-Amino-Acid-Transporting Atpase (rxn18585_c), EC 3.6.3.22
   H2O [extracellular] + ATP [cytosol] + L-Tryptophan [extracellular] → ADP [cytosol] + Phosphate [cytosol] + L-Tryptophan [cytosol] + H+ [cytosol]

21. aspartate-glutamate peroxisomal shuttle (rxn09865_c)
   L-Glutamate [extracellular] + L-Aspartate [extracellular] ⇌ L-Glutamate [cytosol] + L-Aspartate [cytosol]

22. Cotransport of L-cysteine and H+ (rxn47074_c)
   2 H+ [extracellular] + 2 L-Cysteine [extracellular] ⇌ 2 H+ [cytosol] + 2 L-Cysteine [cytosol]

23. L-Isoleucine Transport In Via Sodium Symport (rxn05241_c)
   L-Isoleucine [extracellular] + Na+ [extracellular] ⇌ L-Isoleucine [cytosol] + Na+ [cytosol]

24. Cotransport of L-alanine and H+ (rxn47859_c)
   2 L-Alanine [extracellular] + 2 H+ [extracellular] ⇌ 2 L-Alanine [cytosol] + 2 H+ [cytosol]

25. Trans-Rxnbwi-115362.Ce.Maizeexp.Asn_Asn (rxn05220_c)
   L-Asparagine [extracellular] ⇌ L-Asparagine [cytosol]

26. Cotransport of L-histidine and H+ (rxn44825_c)
   2 H+ [extracellular] + 2 L-Histidine [extracellular] ⇌ 2 H+ [cytosol] + 2 L-Histidine [cytosol]

27. Cotransport of L-leucine and H+ (rxn46214_c)
   2 H+ [extracellular] + 2 L-Leucine [extracellular] ⇌ 2 H+ [cytosol] + 2 L-Leucine [cytosol]

28. Trans-Rxnavi-26568.Ce (rxn05468_c)
   O2 [extracellular] ⇌ O2 [cytosol]

29. Cotransport of L-methionine and H+ (rxn47471_c)
   2 L-Methionine [extracellular] + 2 H+ [extracellular] ⇌ 2 L-Methionine [cytosol] + 2 H+ [cytosol]

30. Atp Phosphohydrolase (Polar-Amino-Acid-Importing) (rxn05151_c), EC 3.6.3.21
   L-Lysine [extracellular] + H2O [extracellular] + ATP [cytosol] → ADP [cytosol] + Phosphate [cytosol] + L-Lysine [cytosol] + H+ [cytosol]

31. Cotransport of L-phenylalanine and H+ (rxn40745_c)
   2 L-Phenylalanine [extracellular] + 2 H+ [extracellular] ⇌ 2 L-Phenylalanine [cytosol] + 2 H+ [cytosol]

32. L-Valine Transport In Via Sodium Symport (rxn05242_c)
   L-Valine [extracellular] + Na+ [extracellular] ⇌ L-Valine [cytosol] + Na+ [cytosol]

33. D-glucose transport via PEP:Pyr PTS (periplasm) (rxn08612_c)
   D-Glucose [extracellular] + Phosphoenolpyruvate [cytosol] → Pyruvate [cytosol] + D-glucose-6-phosphate [cytosol]

34. L-threonine  via sodium symport (periplasm) (rxn09306_c)
   L-Threonine [extracellular] + Na+ [extracellular] ⇌ L-Threonine [cytosol] + Na+ [cytosol]

35. L-tyrosine transport via diffusion (extracellular to periplasm) (rxn09339_c)
   L-Tyrosine [extracellular] ⇌ L-Tyrosine [cytosol]

36. Cotransport of L-glycine and H+ (rxn42058_c)
   2 Glycine [extracellular] + 2 H+ [extracellular] ⇌ 2 Glycine [cytosol] + 2 H+ [cytosol]

37. Trans-Rxnbwi-115637.Ce.Maizeexp.Pro_Pro (rxn05638_c)
   H+ [extracellular] + L-Proline [extracellular] ⇌ H+ [cytosol] + L-Proline [cytosol]

38. Ferric Iron Updtake (Oxidizing), Plasma Membrane (rxn34424_c)
   O2 [extracellular] + 4 H+ [extracellular] + 4 Fe2+ [extracellular] ⇌ 2 H2O [cytosol] + 4 fe3 [cytosol]